Alternate Carbon Metabolism in an organism or community that the file does not name
Subsystem of 1124_or_mb1_mdr_rdr_dp_mb2_lib_bz_fix (JorgeAEP/JorgeEspejel_MasterThesis), a genome-scale metabolic model of an organism or community that the file does not name. It holds 101 reactions and 95 genes.
The model file names no subsystems; reactions are grouped by the subsystem or pathway that their identifiers have in BiGG, VMH, KEGG or MetaCyc, so a group may be only a fragment of its pathway.

- 3-Hydroxypropanal + H+ + NADPH ⇌ 1,3-Propanediol + NADP+ in the cytosol. 1,3-propanediol dehydrogenase, encoded by NDLJNA_02493.
- D-Ribulose 5-phosphate ⇌ D-Arabinose 5-phosphate in the cytosol. Arabinose-5-phosphate isomerase (EC 5.3.1.13), encoded by NDLJNA_03005.
- 1,4-alpha-D-glucan → Maltohexaose in the cytosol. Alpha-amylase, encoded by NDLJNA_01272.
- H2O + Maltohexaose → D-Glucose + Maltopentaose in the cytosol. Maltodextrin glucosidase (maltohexaose) (EC 3.2.1.20), encoded by NDLJNA_04036.
- D-Glucose ⇌ D-Fructose in the cytosol. Xylose isomerase (EC 5.3.1.5), encoded by NDLJNA_02472 or NDLJNA_03961.
- ATP + D-Fructose → ADP + D-Fructose 6-phosphate + H+ in the cytosol. Hexokinase (D-fructose:ATP) (EC 2.7.1.1, 2.7.1.4), encoded by NDLJNA_03997.
- D-Fructose 6-phosphate + H2O → D-Fructose + Phosphate in the cytosol. D-fructose 6-phosphate phosphatase, encoded by NDLJNA_01933 or NDLJNA_03301 or NDLJNA_04258.
- D-Mannose 6-phosphate ⇌ D-Fructose 6-phosphate in the cytosol. Mannose-6-phosphate isomerase (EC 5.3.1.8), encoded by NDLJNA_02939 or NDLJNA_03020 or NDLJNA_03355.
- H2O + Maltopentaose → D-Glucose + Maltotetraose in the cytosol. Maltodextrin glucosidase (maltopentaose) (EC 3.2.1.20, 3.2.1.74), encoded by NDLJNA_04036.
- H2O + Maltotetraose → D-Glucose + Maltotriose in the cytosol. Maltodextrin glucosidase (maltotetraose), encoded by NDLJNA_01887 or NDLJNA_04036.
- H2O + Maltotriose → D-Glucose + Maltose in the cytosol. Maltodextrin glucosidase (maltotriose) (EC 3.2.1.20), encoded by NDLJNA_01887 or NDLJNA_04036 or NDLJNA_04282.
- Maltoheptaose + Phosphate ⇌ D-Glucose 1-phosphate + Maltohexaose in the cytosol. Maltodextrin phosphorylase (maltoheptaose) (EC 2.4.1.1), no gene assigned.
- D-Glucose 1-phosphate ⇌ D-Glucose 6-phosphate in the cytosol. Phosphoglucomutase (EC 5.4.2.2, 5.4.2.5, 5.4.2.8), encoded by NDLJNA_01505 or NDLJNA_01933 or NDLJNA_04435.
- Alpha-D-Galactose 1-phosphate + UDPglucose ⇌ D-Glucose 1-phosphate + UDPgalactose in the cytosol. UDPglucose--hexose-1-phosphate uridylyltransferase (EC 2.7.7.12), encoded by NDLJNA_02162.
- UDPglucose ⇌ UDPgalactose in the cytosol. UDPglucose 4-epimerase (EC 5.1.3.2), encoded by NDLJNA_01542 or NDLJNA_02669 or NDLJNA_02966 or NDLJNA_03211 or NDLJNA_03318.
- Maltohexaose → Maltotetraosyltrehalose in the cytosol. Maltooligosyltrehalose synthase (maltohexaose), no gene assigned.
- H2O + Maltotetraosyltrehalose → Maltotetraose + Trehalose in the cytosol. Maltooligosyltrehalose trehalohydrolase (maltotetraosyltrehalose), encoded by NDLJNA_01878.
- H2O + Trehalose → 2 D-Glucose in the cytosol. Alpha,alpha-trehalase (EC 3.2.1.28), encoded by NDLJNA_02044.
- 1,4-alpha-D-glucan → Maltohexaose in the periplasm. Alpha-amylase (periplasm), encoded by NDLJNA_01888.
- Arbutin 6-phosphate + H2O → D-Glucose 6-phosphate + Hydroquinone in the cytosol. Arbutin 6-phosphate glucohydrolase (EC 3.2.1.86), encoded by NDLJNA_03926.
- N-acetylmuramate 6-phosphate + H2O → N-Acetyl-D-glucosamine 6-phosphate + D-Lactate in the cytosol. N-acetylmuramate 6-phosphate hydrolase (EC 4.2.1.126), encoded by NDLJNA_00684.
- N-Acetyl-D-glucosamine 6-phosphate + H2O → Acetate + D-Glucosamine 6-phosphate in the cytosol. N-acetylglucosamine-6-phosphate deacetylase (EC 3.5.1.25), encoded by NDLJNA_01203.
- D-Glucosamine 6-phosphate + H2O → D-Fructose 6-phosphate + Ammonium in the cytosol. Glucosamine-6-phosphate deaminase (EC 3.5.99.6), encoded by NDLJNA_03832.
- D-Glyceraldehyde + H+ + NADH ⇌ Glycerol + NAD+ in the cytosol. Alcohol dehydrogenase (glycerol) (EC 1.1.1.21, 1.1.1.72), encoded by NDLJNA_04639.
- Butanol + NAD+ ⇌ Butanal + H+ + NADH in the cytosol. Alcohol dehydrogenase (butanol) (EC 1.1.1.-), no gene assigned.
- H2O + NAD+ + Phenylacetaldehyde ⇌ 2 H+ + NADH + Phenylacetic acid in the cytosol. Aldehyde dehydrogenase (phenylacetaldehyde, NAD) (EC 1.2.1.39, 1.2.1.5), encoded by NDLJNA_02076 or NDLJNA_04639.
- H2O + NADP+ + Propanal → 2 H+ + NADPH + Propionate (n-C3:0) in the cytosol. Aldehyde dehydrogenase (propanal, NADP), encoded by NDLJNA_02493 or NDLJNA_04639.
- ATP + CoA + Propionate (n-C3:0) → ADP + Phosphate + Propanoyl-CoA in the cytosol. Acetate-CoA ligase (ADP-forming) (EC 6.2.1.13), encoded by NDLJNA_04552.
- H2O + Oxaloacetate + Propanoyl-CoA → 2-Methylcitrate + CoA + H+ in the cytosol. 2-methylcitrate synthase (EC 2.3.3.5), no gene assigned.
- 2-Methylcitrate → Cis-2-Methylaconitate + H2O in the cytosol. 2-methylcitrate dehydratase (EC 4.2.1.79), no gene assigned.
- Cis-2-Methylaconitate + H2O ⇌ Methylisocitrate in the cytosol. 2-methylisocitrate dehydratase (EC 4.2.1.99), encoded by NDLJNA_01269 or NDLJNA_03985.
- Methylisocitrate ⇌ Pyruvate + Succinate in the cytosol. Methylisocitrate lyase (EC 4.1.3.30), encoded by NDLJNA_01530.
- 2-Dehydro-3-deoxy-D-galactonate 6-phosphate ⇌ Glyceraldehyde 3-phosphate + Pyruvate in the cytosol. 2-dehydro-3-deoxy-6-phosphogalactonate aldolase (EC 4.1.2.21, 4.1.2.55), no gene assigned.
- D-Tagatose 1,6-biphosphate ⇌ Dihydroxyacetone phosphate + Glyceraldehyde 3-phosphate in the cytosol. Tagatose-bisphosphate aldolase (EC 4.1.2.40), no gene assigned.
- Dihydroxyacetone phosphate + H2O → Dihydroxyacetone + Phosphate in the cytosol. Alkaline phosphatase (EC 3.1.3.1, 3.1.3.2), encoded by NDLJNA_01933 or NDLJNA_04383.
- Glycerol 3-phosphate + NADP+ ⇌ Dihydroxyacetone phosphate + H+ + NADPH in the cytosol. Glycerol-3-phosphate dehydrogenase (NADP) (EC 1.1.1.94), encoded by NDLJNA_02492.
- L-Rhamnulose 1-phosphate ⇌ Dihydroxyacetone phosphate + L-Lactaldehyde in the cytosol. Rhamnulose-1-phosphate aldolase (EC 4.1.2.19), no gene assigned.
- H2O + L-Lactaldehyde + NAD+ → 2 H+ + L-Lactate + NADH in the cytosol. Lactaldehyde dehydrogenase (EC 1.2.1.22), encoded by NDLJNA_02076 or NDLJNA_03637 or NDLJNA_04639.
- H+ + L-Lactaldehyde + NADH ⇌ (S)-Propane-1,2-diol + NAD+ in the cytosol. Lacaldehyde reductase (S-propane-1,2-diol forming) (EC 1.1.1.77), encoded by NDLJNA_03637.
- H+ + L-Lactaldehyde + NADPH → (S)-Propane-1,2-diol + NADP+ in the cytosol. Lacaldehyde reductase (S-propane-1,2-diol forming), encoded by NDLJNA_00238.
- ADP + Propanoyl phosphate ⇌ ATP + Propionate (n-C3:0) in the cytosol. Propionate kinase (EC 2.7.2.15), encoded by NDLJNA_00391.
- D-Altronate → 2-Dehydro-3-deoxy-D-gluconate + H2O in the cytosol. Altronate hydrolase (EC 4.2.1.7), encoded by NDLJNA_04176.
- 2-Dehydro-3-deoxy-D-gluconate + ATP → 2-Dehydro-3-deoxy-D-gluconate 6-phosphate + ADP + H+ in the cytosol. 2-dehydro-3-deoxygluconokinase (EC 2.7.1.178, 2.7.1.45), encoded by NDLJNA_04173.
- L-Arabinose ⇌ L-Ribulose in the cytosol. L-arabinose isomerase (EC 5.3.1.4, 5.3.1.5), encoded by NDLJNA_02154.
- ATP + L-Ribulose → ADP + H+ + L-Ribulose 5-phosphate in the cytosol. L-ribulokinase (L-ribulose) (EC 2.7.1.16), encoded by NDLJNA_02156.
- L-Ribulose 5-phosphate ⇌ D-Xylulose 5-phosphate in the cytosol. L-ribulose-phosphate 4-epimerase (EC 5.1.3.4), encoded by NDLJNA_02155.
- Acetyl-CoA + Butyrate (n-C4:0) → Acetate + Butanoyl-CoA in the cytosol. Acetyl-CoA:butyrate-CoA transferase (EC 2.8.3.8), encoded by NDLJNA_02355.
- H2O + Cyclic diguanosine monophosphate → H+ + 5-Phosphoguanylyl(3->5)guanosine in the cytosol. 3,5-cyclic-nucleotide phosphodiesterase, encoded by NDLJNA_01195 or NDLJNA_01243 or NDLJNA_02616 or NDLJNA_02676 or NDLJNA_03297 or NDLJNA_03427.
- 2,4-Dihydroxyhept-2-enedioate → Pyruvate + Succinic semialdehyde in the cytosol. 2,4-dihydroxyhept-2-ene-1,7-dioic acid aldolase (EC 4.1.2.52), no gene assigned.
- ATP + Deoxyribose → 2-Deoxy-D-ribose 5-phosphate + ADP + H+ in the cytosol. Deoxyribokinase (EC 2.7.1.15), no gene assigned.
- 2-Deoxy-D-ribose 5-phosphate → Acetaldehyde + Glyceraldehyde 3-phosphate in the cytosol. Deoxyribose-phosphate aldolase (EC 4.1.2.4), encoded by NDLJNA_01617.
- Acetaldehyde + H2O + NAD+ → Acetate + 2 H+ + NADH in the cytosol. Aldehyde dehydrogenase (acetaldehyde, NAD) (EC 1.2.1.3, 1.2.1.5), encoded by NDLJNA_01644 or NDLJNA_02076 or NDLJNA_03637 or NDLJNA_03984 or NDLJNA_04639.
- Acetaldehyde + H2O + NADP+ → Acetate + 2 H+ + NADPH in the cytosol. Aldehyde dehydrogenase (acetaldehyde, NADP) (EC 1.2.1.-, 1.2.1.4, 1.2.1.5), encoded by NDLJNA_00182 or NDLJNA_02493 or NDLJNA_03820 or NDLJNA_04639.
- D-tartrate → H2O + Oxaloacetate in the cytosol. D(-)-tartrate dehydratase (EC 4.2.1.81), encoded by NDLJNA_02362.
- D-Fructose 1-phosphate + H2O → D-Fructose + Phosphate in the cytosol. D-fructose 1-phosphate phosphatase, encoded by NDLJNA_01933 or NDLJNA_03301.
- H2O + Sucrose 6-phosphate → D-Fructose + D-Glucose 6-phosphate in the cytosol. Beta-fructofuranosidase (EC 3.2.1.26), no gene assigned.
- D-Galactarate → 5-Dehydro-4-deoxy-D-glucarate + H2O in the cytosol. Galactarate dehydratase (EC 4.2.1.42), no gene assigned.
- L-Galactonate + NAD+ → H+ + NADH + D-Tagaturonate in the cytosol. L-galactonate oxidoreductase (EC 1.1.1.), encoded by NDLJNA_02764.
- D-Galacturonate ⇌ D-Tagaturonate in the cytosol. Glucuronate isomerase (D-galacturonate) (EC 5.3.1.12), encoded by NDLJNA_04172.
- D-Altronate + NAD+ ⇌ H+ + NADH + D-Tagaturonate in the cytosol. Tagaturonate reductase (EC 1.1.1.58), encoded by NDLJNA_04175.
- D-Galactonate → 2-Dehydro-3-deoxy-D-galactonate + H2O in the cytosol. Galactonate dehydratase (EC 4.2.1.140, 4.2.1.6), no gene assigned.
- 2-Dehydro-3-deoxy-D-galactonate + ATP → 2-Dehydro-3-deoxy-D-galactonate 6-phosphate + ADP + H+ in the cytosol. 2-dehydro-3-deoxygalactonokinase (EC 2.7.1.178, 2.7.1.58), no gene assigned.
- H2O + Melibiose → D-Galactose + D-Glucose in the cytosol. A-galactosidase (melibiose) (EC 3.2.1.22), encoded by NDLJNA_01145 or NDLJNA_04036.
- ATP + D-Galactose ⇌ ADP + Alpha-D-Galactose 1-phosphate + H+ in the cytosol. Galactokinase (EC 2.7.1.6), encoded by NDLJNA_02161.
- 6-Phospho-D-gluconate + H2O → D-Gluconate + Phosphate in the cytosol. Phosphogluconate phosphatase, encoded by NDLJNA_01933 or NDLJNA_04304.
- D-Gluconate + NAD+ ⇌ 5-Dehydro-D-gluconate + H+ + NADH in the cytosol. 5-keto-D-gluconate 5-reductase, encoded by NDLJNA_04171.
- 5-Dehydro-D-gluconate + H+ + NADPH → D-Gluconate + NADP+ in the cytosol. 5-dehydro-D-gluconate reductase (EC 1.1.1.69), encoded by NDLJNA_04171.
- 5-Dehydro-D-gluconate + H+ + NADH ⇌ L-Idonate + NAD+ in the cytosol. L-idonate 5-dehydrogenase (EC 1.1.1.264, 1.1.1.366), no gene assigned.
- 3-Phosphohydroxypyruvate + H2O → Hydroxypyruvate + Phosphate in the cytosol. 3-phosphohydroxypyruvate phosphatase, encoded by NDLJNA_00813.
- H+ + Hydroxypyruvate + NADH → (R)-Glycerate + NAD+ in the cytosol. Hydroxypyruvate reductase (NADH) (EC 1.1.1.26, 1.1.1.29, 1.1.1.81), encoded by NDLJNA_00748 or NDLJNA_01312.
- Acetyl-CoA + Hexanoate (n-C6:0) → Acetate + Hexanoyl-CoA (n-C6:0CoA) in the cytosol. Acetyl-CoA:hexanoate-CoA transferase (EC 2.8.3.8), encoded by NDLJNA_02355.
- 2-Inosose + H+ + NADPH → Myo-Inositol + NADP+ in the cytosol. Ketoinositol reductase, encoded by NDLJNA_02770 or NDLJNA_04522.
- Myo-Inositol + O2 ⇌ D-Glucuronate + H2O + H+ in the cytosol. Myo-Inositol:oxygen oxidoreductase (EC 1.13.99.1), encoded by NDLJNA_04007.
- D-Glucuronate ⇌ D-Fructuronate in the cytosol. Glucuronate isomerase (D-glucuronate) (EC 5.3.1.12), encoded by NDLJNA_04172.
- D-Mannonate + NAD+ ⇌ D-Fructuronate + H+ + NADH in the cytosol. Mannonate oxidoreductase (EC 1.1.1.57), no gene assigned.
- H2O + Lactose → D-Galactose + D-Glucose in the cytosol. B-galactosidase (EC 3.2.1.108, 3.2.1.23), encoded by NDLJNA_00243 or NDLJNA_01148 or NDLJNA_04008.
- H2O + Lactose → D-Galactose + D-Glucose in the periplasm. B-galactosidase (EC 3.2.1.108, 3.2.1.23), encoded by NDLJNA_00385 or NDLJNA_00995.
- L-Lyxose → L-Xylulose in the cytosol. Lyxose isomerase (EC 5.3.1.-), no gene assigned.
- ATP + L-Xylulose → ADP + H+ + L-Xylulose 5-phosphate in the cytosol. L-xylulokinase (EC 2.7.1.53), encoded by NDLJNA_02156.
- L-Xylulose 5-phosphate → L-Ribulose 5-phosphate in the cytosol. L-xylulose 5-phosphate 3-epimerase (EC 5.-.-.-, 5.1.3.22), no gene assigned.
- FAD + Isovaleryl-CoA ⇌ FADH2 + 3-Methylbut-2-enoyl-CoA in the cytosol. 3-Methylbutanoyl-CoA:(acceptor) 2,3-oxidoreductase (EC 1.3.8.4, 1.3.8.7, 1.3.99.10), no gene assigned.
- H2O + Maltoheptaose → D-Glucose + Maltohexaose in the cytosol. Maltodextrin glucosidase (maltoheptaose) (EC 3.2.1.20), encoded by NDLJNA_04036.
- Succinyl-CoA → (S)-Methylmalonyl-CoA in the cytosol. Methylmalonyl-CoA mutase, encoded by NDLJNA_03274.
- H+ + (S)-Methylmalonyl-CoA → CO2 + Propanoyl-CoA in the cytosol. Methylmalonyl-CoA decarboxylase (EC 4.1.1.41, 4.1.1.9), no gene assigned.
- (R)-Methylmalonyl-CoA ⇌ (S)-Methylmalonyl-CoA in the cytosol. Methylmalonyl-CoA epimerase (EC 5.1.99.1), encoded by NDLJNA_02599.
- Succinyl-CoA → (R)-Methylmalonyl-CoA in the cytosol. Methylmalonyl-CoA mutase (EC 5.4.99.2), encoded by NDLJNA_00877 or NDLJNA_03274.
- D-Mannonate → 2-Dehydro-3-deoxy-D-gluconate + H2O in the cytosol. D-mannonate hydrolyase (EC 4.2.1.8), encoded by NDLJNA_04244.
- ATP + D-Tagatose 6-phosphate → ADP + H+ + D-Tagatose 1,6-biphosphate in the cytosol. Phosphofructokinase (EC 2.7.1.11, 2.7.1.144, 2.7.1.56), encoded by NDLJNA_02463 or NDLJNA_03794.
- 2-Phosphoglycolate + H2O → Glycolate + Phosphate in the cytosol. Phosphoglycolate phosphatase (EC 3.1.3.18), encoded by NDLJNA_01891 or NDLJNA_01933 or NDLJNA_02382.
- D-Mannose 1-phosphate ⇌ D-Mannose 6-phosphate in the cytosol. Phosphomannomutase (EC 5.4.2.8), encoded by NDLJNA_03165 or NDLJNA_03894.
- H2O + D-Mannose 6-phosphate → D-Mannose + Phosphate in the cytosol. Mannose 6-phosphate phosphatase, encoded by NDLJNA_03301 or NDLJNA_04258.
- ATP + D-Mannose → ADP + H+ + D-Mannose 6-phosphate in the cytosol. Hexokinase (D-mannose:ATP) (EC 2.7.1.1, 2.7.1.7), encoded by NDLJNA_03536.
- H+ + D-Lactaldehyde + NADPH → (R)-Propane-1,2-diol + NADP+ in the cytosol. Propane-1,2-diol:NADP+ 1-oxidoreductase (EC 1.1.1), encoded by NDLJNA_00238.
- H2O + Alpha-D-Ribose 5-phosphate → Phosphate + D-Ribose in the cytosol. Ribose 5-phosphate phosphatase, encoded by NDLJNA_01933 or NDLJNA_03301.
- L-Rhamnose ⇌ L-Rhamnulose in the cytosol. L-rhamnose isomerase (EC 5.3.1.14), encoded by NDLJNA_04215.
- ATP + L-Rhamnulose → ADP + H+ + L-Rhamnulose 1-phosphate in the cytosol. Rhamnulokinase (EC 2.7.1.5), encoded by NDLJNA_04216.
- H2O + Sucrose → D-Fructose + D-Glucose in the cytosol. Sucrose hydrolyzing enzyme (EC 2.4.1.10, 2.4.1.4, 2.4.1.9, 3.2.1.10, 3.2.1.20, 3.2.1.26, 3.2.1.48), no gene assigned.
- H2O + Alpha,alpha'-Trehalose 6-phosphate → D-Glucose 6-phosphate + D-Glucose in the cytosol. Trehalose-6-phosphate hydrolase (EC 3.2.1.122, 3.2.1.93), encoded by NDLJNA_00578.
- FAD + Pentanoyl-CoA ⇌ FADH2 + Pent-2-enoyl-CoA in the cytosol. Acyl-CoA dehydrogenase (pentanoyl-CoA), encoded by NDLJNA_02831.
- D-Xylose ⇌ D-Xylulose in the cytosol. Xylose isomerase (EC 5.3.1.5), encoded by NDLJNA_02472 or NDLJNA_03961.
- ATP + D-Xylulose → ADP + H+ + D-Xylulose 5-phosphate in the cytosol. Xylulokinase (EC 2.7.1.17), encoded by NDLJNA_02156 or NDLJNA_02471 or NDLJNA_03960 or NDLJNA_04139.

Genes: NDLJNA_02493, NDLJNA_04171, NDLJNA_03005, NDLJNA_01272, NDLJNA_01888, NDLJNA_03926, NDLJNA_04552, NDLJNA_00684, NDLJNA_01203, NDLJNA_04639, NDLJNA_02076, NDLJNA_01644, NDLJNA_03637, NDLJNA_03984, NDLJNA_00182, NDLJNA_03820, NDLJNA_01933, NDLJNA_04383, NDLJNA_04176, NDLJNA_02154, NDLJNA_02355, NDLJNA_01195, NDLJNA_01243, NDLJNA_02616, NDLJNA_02676, NDLJNA_03297, NDLJNA_03427, NDLJNA_04173, NDLJNA_01617, NDLJNA_02362, NDLJNA_03301, NDLJNA_04258, NDLJNA_02492, NDLJNA_03832, NDLJNA_02764, NDLJNA_02161, NDLJNA_01145, NDLJNA_04036, NDLJNA_04304, NDLJNA_04172, NDLJNA_03536, NDLJNA_03997, NDLJNA_00813, NDLJNA_00748, NDLJNA_01312, NDLJNA_02770, NDLJNA_04522, NDLJNA_04007, NDLJNA_00243, NDLJNA_01148, NDLJNA_04008, NDLJNA_00385, NDLJNA_00995, NDLJNA_00238, NDLJNA_02939, NDLJNA_03020, NDLJNA_03355, NDLJNA_01530, NDLJNA_01269, NDLJNA_03985, NDLJNA_01887, NDLJNA_04282, NDLJNA_02599, NDLJNA_03274, NDLJNA_00877, NDLJNA_04244, NDLJNA_01878, NDLJNA_02463, NDLJNA_03794, NDLJNA_01891, NDLJNA_02382, NDLJNA_01505, NDLJNA_04435, NDLJNA_03165, NDLJNA_03894, NDLJNA_00391, NDLJNA_02156, NDLJNA_02155, NDLJNA_04215, NDLJNA_04216, NDLJNA_04175, NDLJNA_00578, NDLJNA_02044, NDLJNA_01542, NDLJNA_02669, NDLJNA_02966, NDLJNA_03211, NDLJNA_03318, NDLJNA_02162, NDLJNA_02831, NDLJNA_02472, NDLJNA_03961, NDLJNA_02471, NDLJNA_03960, NDLJNA_04139